glycolysis V (Pyrococcus) in an organism or community that the file does not name
Subsystem of C_beijerinckii_791 (DriesClose/Validation-PaRMMoSaHN), a genome-scale metabolic model of an organism or community that the file does not name. It holds 21 reactions and 11 genes.

reaction | equation | compartment | EC | gene rule | PMID
2-phospho-D-glycerate hydro-lyase (phosphoenolpyruvate-forming) | 2-Phospho-D-glycerate <-> H2O + Phosphoenolpyruvate | cytosol | 4.2.1.11 | HFBJIN_03275 or HFBJIN_14035 | -
ATP:pyruvate 2-O-phosphotransferase | H+ + ADP + Phosphoenolpyruvate -> Pyruvate + ATP | cytosol | 2.7.1.40 | HFBJIN_02740 or HFBJIN_24670 | -
ATP:pyruvate,water phosphotransferase | H2O + Pyruvate + ATP -> Phosphate + 3 H+ + AMP + Phosphoenolpyruvate | cytosol | 2.7.9.2 | - | -
GTP:pyruvate 2-O-phosphotransferase | H+ + Phosphoenolpyruvate + GDP -> Pyruvate + GTP | cytosol | 2.7.1.40 | HFBJIN_02740 or HFBJIN_24670 | -
CTP:pyruvate 2-O-phosphotransferase | H+ + Phosphoenolpyruvate + CDP -> Pyruvate + CTP | cytosol | 2.7.1.40 | HFBJIN_02740 or HFBJIN_24670 | -
UTP:pyruvate 2-O-phosphotransferase | H+ + UDP + Phosphoenolpyruvate -> Pyruvate + UTP | cytosol | 2.7.1.40 | HFBJIN_02740 or HFBJIN_24670 | -
ITP:pyruvate 2-O-phosphotransferase | H+ + Phosphoenolpyruvate + IDP -> Pyruvate + ITP | cytosol | 2.7.1.40 | HFBJIN_02740 or HFBJIN_24670 | -
dATP:pyruvate 2-O-phosphotransferase | H+ + Phosphoenolpyruvate + dADP -> Pyruvate + dATP | cytosol | 2.7.1.40 | HFBJIN_02740 or HFBJIN_24670 | -
dGTP:pyruvate 2-O-phosphotransferase | H+ + Phosphoenolpyruvate + dGDP -> Pyruvate + dGTP | cytosol | 2.7.1.40 | HFBJIN_02740 or HFBJIN_24670 | -
NTP:pyruvate O2-phosphotransferase | H+ + Phosphoenolpyruvate + NDP -> Pyruvate + NTP | cytosol | 2.7.1.40 | HFBJIN_02740 or HFBJIN_24670 | -
D-glucose-6-phosphate aldose-ketose-isomerase | D-glucose-6-phosphate <-> D-fructose-6-phosphate | cytosol | 5.3.1.9 | HFBJIN_01820 | -
beta-D-Glucose 6-phosphate ketol-isomerase | beta-D-Glucose 6-phosphate <-> D-fructose-6-phosphate | cytosol | 5.3.1.9 | HFBJIN_01820 | -
D-fructose-1,6-bisphosphate D-glyceraldehyde-3-phosphate-lyase (glycerone-phosphate-forming) | D-fructose-1,6-bisphosphate <-> Glycerone-phosphate + Glyceraldehyde3-phosphate | cytosol | 4.1.2.13, 4.1.2.7 | HFBJIN_09820 or HFBJIN_15810 or HFBJIN_23135 | -
D-glyceraldehyde-3-phosphate aldose-ketose-isomerase | Glyceraldehyde3-phosphate <-> Glycerone-phosphate | cytosol | 5.3.1.1 | HFBJIN_03260 | -
Sedoheptulose 1,7-bisphosphate D-glyceraldehyde-3-phosphate-lyase | Sedoheptulose 1,7-bisphosphate <-> Glycerone-phosphate + D-Erythrose4-phosphate | cytosol | 4.1.2.13, 4.1.2.7 | HFBJIN_09820 or HFBJIN_15810 or HFBJIN_23135 | -
D-Fructose 1-phosphate D-glyceraldehyde-3-phosphate-lyase | D-fructose-1-phosphate <-> Glycerone-phosphate + D-Glyceraldehyde | cytosol | 4.1.2.13, 4.1.2.7 | HFBJIN_09820 or HFBJIN_15810 or HFBJIN_23135 | -
beta-D-fructose-1,6-bisphosphate D-glyceraldehyde-3-phosphate-lyase (glycerone-phosphate-forming) | 1,6-di-O-phosphonato-beta-D-fructofuranose <-> Glycerone-phosphate + Glyceraldehyde3-phosphate | cytosol | 4.1.2.13, 4.1.2.7 | HFBJIN_09820 or HFBJIN_15810 or HFBJIN_23135 | -
2-Phospho-D-glycerate 2,3-phosphomutase | 2-Phospho-D-glycerate <-> 3-Phosphoglycerate | cytosol | 5.4.2.12 | HFBJIN_03265 or HFBJIN_09090 | -
alpha-D-Glucose 6-phosphate ketol-isomerase | D-glucose-6-phosphate <-> beta-D-Glucose 6-phosphate | cytosol | 5.3.1.9 | HFBJIN_01820 | -
3-Phospho-D-erythronate hydro-lyase | 3-Phospho-D-erythronate <-> H2O + Phosphoenol-4-deoxy-3-tetrulosonate | cytosol | 4.2.1.11 | HFBJIN_03275 or HFBJIN_14035 | -
alpha-D-Glucose 6-phosphate ketol-isomerase | 6-O-phosphonato-alpha-D-glucopyranose <-> 6-O-phosphonato-beta-D-fructofuranose | cytosol | 5.3.1.9 | HFBJIN_01820 | -

Genes: HFBJIN_02740, HFBJIN_24670, HFBJIN_03275, HFBJIN_14035, HFBJIN_01820, HFBJIN_03260, HFBJIN_09820, HFBJIN_15810, HFBJIN_23135, HFBJIN_03265, HFBJIN_09090